v4.1.2 (JBiaggi/GECKO): Reactions with no subsystem (part 9 of 10)
Organism: Yarrowia lipolytica
2514 reactions and 838 genes.

reaction | equation | compartment | EC | gene rule | PMID
usage_prot_Q6CFS9 | prot_pool → prot_Q6CFS9 | cytoplasm | - | YALI0B04180g | -
usage_prot_Q6CFT7 | prot_pool → prot_Q6CFT7 | cytoplasm | - | YALI0B03982g | -
usage_prot_Q6CFU6 | prot_pool → prot_Q6CFU6 | cytoplasm | - | YALI0B03630g | -
usage_prot_Q6CFU7 | prot_pool → prot_Q6CFU7 | cytoplasm | - | YALI0B03564g | -
usage_prot_Q6CFV5 | prot_pool → prot_Q6CFV5 | cytoplasm | - | YALI0B03344g | -
usage_prot_Q6CFX1 | prot_pool → prot_Q6CFX1 | cytoplasm | - | YALI0B02852g | -
usage_prot_Q6CFX7 | prot_pool → prot_Q6CFX7 | cytoplasm | - | YALI0B02728g | -
usage_prot_Q6CFY4 | prot_pool → prot_Q6CFY4 | cytoplasm | - | YALI0B02544g | -
usage_prot_Q6CFY9 | prot_pool → prot_Q6CFY9 | cytoplasm | - | YALI0B02376g | -
usage_prot_Q6CFZ5 | prot_pool → prot_Q6CFZ5 | cytoplasm | - | YALI0B02222g | -
usage_prot_Q6CFZ7 | prot_pool → prot_Q6CFZ7 | cytoplasm | - | YALI0B02178g | -
usage_prot_Q6CG11 | prot_pool → prot_Q6CG11 | cytoplasm | - | YALI0B01826g | -
usage_prot_Q6CG17 | prot_pool → prot_Q6CG17 | cytoplasm | - | YALI0B01672g | -
usage_prot_Q6CG23 | prot_pool → prot_Q6CG23 | cytoplasm | - | YALI0B01540g | -
usage_prot_Q6CG29 | prot_pool → prot_Q6CG29 | cytoplasm | - | YALI0B01364g | -
usage_prot_Q6CG51 | prot_pool → prot_Q6CG51 | cytoplasm | - | YALI0B00836g | -
usage_prot_Q6CG56 | prot_pool → prot_Q6CG56 | cytoplasm | - | YALI0B00726g | -
usage_prot_Q6CG57 | prot_pool → prot_Q6CG57 | cytoplasm | - | YALI0B00704g | -
usage_prot_Q6CG63 | prot_pool → prot_Q6CG63 | cytoplasm | - | YALI0B00572g | -
usage_prot_Q6CG69 | prot_pool → prot_Q6CG69 | cytoplasm | - | YALI0B00396g | -
maltose transport | 0.270733 prot_Q6CG69 [cytoplasm] + H+ [extracellular] + maltose [extracellular] → H+ [cytoplasm] + maltose [cytoplasm] | several | - | YALI0B00396g | 7483839
trehalose transporter | 0.275047 prot_Q6CG69 [cytoplasm] + H+ [cytoplasm] + trehalose [cytoplasm] → H+ [extracellular] + trehalose [extracellular] | several | - | YALI0B00396g | 10957961
trehalose transporter (reversible) | 2.32079 prot_Q6CH11 [cytoplasm] + H+ [extracellular] + trehalose [extracellular] → H+ [cytoplasm] + trehalose [cytoplasm] | several | - | YALI0A14212g | 10957961
trehalose transporter | 2.32079 prot_Q6CH11 [cytoplasm] + H+ [cytoplasm] + trehalose [cytoplasm] → H+ [extracellular] + trehalose [extracellular] | several | - | YALI0A14212g | 10957961
trehalose transporter (reversible) | 0.275047 prot_Q6CG69 [cytoplasm] + H+ [extracellular] + trehalose [extracellular] → H+ [cytoplasm] + trehalose [cytoplasm] | several | - | YALI0B00396g | 10957961
trehalose vacuolar transport | trehalose [cytoplasm] → trehalose [vacuole] | several | - | - | -
trehalose vacuolar transport (reversible) | trehalose [vacuole] → trehalose [cytoplasm] | several | - | - | -
usage_prot_Q6CG74 | prot_pool → prot_Q6CG74 | cytoplasm | - | YALI0B00220g | -
usage_prot_Q6CG81 | prot_pool → prot_Q6CG81 | cytoplasm | - | YALI0A21417g | -
usage_prot_Q6CG86 | prot_pool → prot_Q6CG86 | cytoplasm | - | YALI0A21307g | -
phosphate transport | 1.17765 prot_Q6CG86 [cytoplasm] + H+ [extracellular] + phosphate [extracellular] → H+ [cytoplasm] + phosphate [cytoplasm] | several | - | YALI0A21307g | -
phosphate transport (reversible) | 1.17765 prot_Q6CG86 [cytoplasm] + H+ [cytoplasm] + phosphate [cytoplasm] → H+ [extracellular] + phosphate [extracellular] | several | - | YALI0A21307g | -
usage_prot_Q6CG88 | prot_pool → prot_Q6CG88 | cytoplasm | - | YALI0A21263g | -
usage_prot_Q6CG92 | prot_pool → prot_Q6CG92 | cytoplasm | - | YALI0A21153g | -
usage_prot_Q6CGA0 | prot_pool → prot_Q6CGA0 | cytoplasm | - | YALI0A20988g | -
ornithine transport | 0.0795186 prot_Q6CGA0 [cytoplasm] + H+ [cytoplasm] + ornithine [mitochondrion] → H+ [mitochondrion] + ornithine [cytoplasm] | several | - | YALI0A20988g | 10428783
usage_prot_Q6CGA3 | prot_pool → prot_Q6CGA3 | cytoplasm | - | YALI0A20922g | -
usage_prot_Q6CGD3 | prot_pool → prot_Q6CGD3 | cytoplasm | - | YALI0A20295g | -
ADP-ribose 2,3-cyclic phosphodiesterase | 0.00727896 prot_Q6CGD3 + 2',3'-cyclic AMP + H+ + H2O → adenosine 2'-phosphate | cytoplasm | 3.1.4.37 | YALI0A20295g | 10734185
usage_prot_Q6CGE0 | prot_pool → prot_Q6CGE0 | cytoplasm | - | YALI0A20108g | -
usage_prot_Q6CGG5 | prot_pool → prot_Q6CGG5 | cytoplasm | - | YALI0A19558g | -
4-aminobutyrate transport | 9.47995 prot_Q6CGG5 [cytoplasm] + gamma-aminobutyrate [extracellular] + H+ [extracellular] → gamma-aminobutyrate [cytoplasm] + H+ [cytoplasm] | several | - | YALI0A19558g | -
5-aminolevulinate transport | 20.6786 prot_Q6CGG5 [cytoplasm] + 5-aminolevulinate [extracellular] + H+ [extracellular] → 5-aminolevulinate [cytoplasm] + H+ [cytoplasm] | several | - | YALI0A19558g | -
usage_prot_Q6CGH7 | prot_pool → prot_Q6CGH7 | cytoplasm | - | YALI0A19206g | -
usage_prot_Q6CGI2 | prot_pool → prot_Q6CGI2 | cytoplasm | - | YALI0A19096g | -
3-hydroxyacyl-thioester dehydratase (trans-but-2-enoyl-ACP) | 0.654617 prot_Q6CGI2 [cytoplasm] + 3-hydroxybutanoyl-ACP [mitochondrion] → H2O [mitochondrion] + trans-but-2-enoyl-ACP [mitochondrion] | several | 4.2.1.- | YALI0A19096g | 15387819
3-hydroxyacyl-thioester dehydratase (trans-but-2-enoyl-ACP) (reversible) | 0.654617 prot_Q6CGI2 [cytoplasm] + H2O [mitochondrion] + trans-but-2-enoyl-ACP [mitochondrion] → 3-hydroxybutanoyl-ACP [mitochondrion] | several | 4.2.1.- | YALI0A19096g | 15387819
3-hydroxyacyl-thioester dehydratase (trans-hex-2-enoyl-ACP) | 0.654617 prot_Q6CGI2 [cytoplasm] + 3-hydroxyhexanoyl-ACP [mitochondrion] → H2O [mitochondrion] + trans-hex-2-enoyl-ACP [mitochondrion] | several | 4.2.1.- | YALI0A19096g | 15387819
3-hydroxyacyl-thioester dehydratase (trans-hex-2-enoyl-ACP) (reversible) | 0.654617 prot_Q6CGI2 [cytoplasm] + H2O [mitochondrion] + trans-hex-2-enoyl-ACP [mitochondrion] → 3-hydroxyhexanoyl-ACP [mitochondrion] | several | 4.2.1.- | YALI0A19096g | 15387819
3-hydroxyacyl-thioester dehydratase (trans-oct-2-enoyl-ACP) | 0.654617 prot_Q6CGI2 [cytoplasm] + 3-hydroxyoctanoyl-ACP [mitochondrion] → H2O [mitochondrion] + trans-oct-2-enoyl-ACP [mitochondrion] | several | 4.2.1.- | YALI0A19096g | 15387819
3-hydroxyacyl-thioester dehydratase (trans-oct-2-enoyl-ACP) (reversible) | 0.654617 prot_Q6CGI2 [cytoplasm] + H2O [mitochondrion] + trans-oct-2-enoyl-ACP [mitochondrion] → 3-hydroxyoctanoyl-ACP [mitochondrion] | several | 4.2.1.- | YALI0A19096g | 15387819
usage_prot_Q6CGI3 | prot_pool → prot_Q6CGI3 | cytoplasm | - | YALI0A19074g | -
usage_prot_Q6CGM1 | prot_pool → prot_Q6CGM1 | cytoplasm | - | YALI0A18183g | -
choline transport | 0.165908 prot_Q6CGM1 [cytoplasm] + choline [extracellular] + H+ [extracellular] → choline [cytoplasm] + H+ [cytoplasm] | several | - | YALI0A18183g | -
choline transport (reversible) | choline [cytoplasm] → choline [cell envelope] | several | - | - | -
choline transport | choline [cell envelope] → choline [cytoplasm] | several | - | - | -
usage_prot_Q6CGM4 | prot_pool → prot_Q6CGM4 | cytoplasm | - | YALI0A18062g | -
usage_prot_Q6CGP7 | prot_pool → prot_Q6CGP7 | cytoplasm | - | YALI0A17468g | -
usage_prot_Q6CGR6 | prot_pool → prot_Q6CGR6 | cytoplasm | - | YALI0A16863g | -
fadH2 transport | 6.66281 prot_Q6CGR6 [cytoplasm] + FADH2 [mitochondrion] → FADH2 [cytoplasm] | several | - | YALI0A16863g | 8631763
usage_prot_Q6CGS4 | prot_pool → prot_Q6CGS4 | cytoplasm | - | YALI0A16698g | -
5-methylthioribose-1-phosphate isomerase | 24.5252 prot_Q6CGS4 + S-methyl-5-thio-alpha-D-ribose 1-phosphate → S-methyl-5-thio-D-ribulose 1-phosphate | cytoplasm | - | YALI0A16698g | 14506228
5-methylthioribose-1-phosphate isomerase (reversible) | S-methyl-5-thio-D-ribulose 1-phosphate + 4.12342 prot_Q6CGS4 → S-methyl-5-thio-alpha-D-ribose 1-phosphate | cytoplasm | - | YALI0A16698g | 14506228
usage_prot_Q6CGT5 | prot_pool → prot_Q6CGT5 | cytoplasm | - | YALI0A16379g | -
usage_prot_Q6CGV1 | prot_pool → prot_Q6CGV1 | cytoplasm | - | YALI0A15972g | -
usage_prot_Q6CGV2 | prot_pool → prot_Q6CGV2 | cytoplasm | - | YALI0A15950g | -
usage_prot_Q6CGV3 | prot_pool → prot_Q6CGV3 | cytoplasm | - | YALI0A15906g | -
usage_prot_Q6CGW3 | prot_pool → prot_Q6CGW3 | cytoplasm | - | YALI0A15576g | -
usage_prot_Q6CGX5 | prot_pool → prot_Q6CGX5 | cytoplasm | - | YALI0A15147g | -
usage_prot_Q6CGX6 | prot_pool → prot_Q6CGX6 | cytoplasm | - | YALI0A15125g | -
phosphate transport | 1.1896 prot_Q6CGX6 [cytoplasm] + H+ [extracellular] + phosphate [extracellular] → H+ [cytoplasm] + phosphate [cytoplasm] | several | - | YALI0A15125g | -
phosphate transport (reversible) | 1.1896 prot_Q6CGX6 [cytoplasm] + H+ [cytoplasm] + phosphate [cytoplasm] → H+ [extracellular] + phosphate [extracellular] | several | - | YALI0A15125g | -
usage_prot_Q6CGY9 | prot_pool → prot_Q6CGY9 | cytoplasm | - | YALI0A14806g | -
usage_prot_Q6CGZ0 | prot_pool → prot_Q6CGZ0 | cytoplasm | - | YALI0A14784g | -
usage_prot_Q6CH03 | prot_pool → prot_Q6CH03 | cytoplasm | - | YALI0A14498g | -
usage_prot_Q6CH11 | prot_pool → prot_Q6CH11 | cytoplasm | - | YALI0A14212g | -
maltose transport | 2.80469 prot_Q6CH11 [cytoplasm] + H+ [extracellular] + maltose [extracellular] → H+ [cytoplasm] + maltose [cytoplasm] | several | - | YALI0A14212g | 7483839
usage_prot_Q6CH12 | prot_pool → prot_Q6CH12 | cytoplasm | - | YALI0A14157g | -
usage_prot_Q6CH25 | prot_pool → prot_Q6CH25 | cytoplasm | - | YALI0A13387g | -
usage_prot_Q6CH50 | prot_pool → prot_Q6CH50 | cytoplasm | - | YALI0A12353g | -
usage_prot_Q6CH62 | prot_pool → prot_Q6CH62 | cytoplasm | - | YALI0A12045g | -
usage_prot_Q6CH91 | prot_pool → prot_Q6CH91 | cytoplasm | - | YALI0A11143g | -
usage_prot_Q6CHC2 | prot_pool → prot_Q6CHC2 | cytoplasm | - | YALI0A10310g | -
usage_prot_Q6CHD4 | prot_pool → prot_Q6CHD4 | cytoplasm | - | YALI0A10032g | -
usage_prot_Q6CHD8 | prot_pool → prot_Q6CHD8 | cytoplasm | - | YALI0A09900g | -
usage_prot_Q6CHE0 | prot_pool → prot_Q6CHE0 | cytoplasm | - | YALI0A09856g | -
usage_prot_Q6CHE9 | prot_pool → prot_Q6CHE9 | cytoplasm | - | YALI0A09636g | -
usage_prot_Q6CHF9 | prot_pool → prot_Q6CHF9 | cytoplasm | - | YALI0A09427g | -
usage_prot_Q6CHH7 | prot_pool → prot_Q6CHH7 | cytoplasm | - | YALI0A08734g | -
usage_prot_Q6CHH8 | prot_pool → prot_Q6CHH8 | cytoplasm | - | YALI0A08668g | -
usage_prot_Q6CHJ3 | prot_pool → prot_Q6CHJ3 | cytoplasm | - | YALI0A08217g | -
usage_prot_Q6CHK1 | prot_pool → prot_Q6CHK1 | cytoplasm | - | YALI0A08041g | -
usage_prot_Q6CHL8 | prot_pool → prot_Q6CHL8 | cytoplasm | - | YALI0A07579g | -
4-aminobutyrate transport | 7.03258 prot_Q6CHL8 [cytoplasm] + gamma-aminobutyrate [extracellular] + H+ [extracellular] → gamma-aminobutyrate [cytoplasm] + H+ [cytoplasm] | several | - | YALI0A07579g | -
5-aminolevulinate transport | 6.71946 prot_Q6CHL8 [cytoplasm] + 5-aminolevulinate [extracellular] + H+ [extracellular] → 5-aminolevulinate [cytoplasm] + H+ [cytoplasm] | several | - | YALI0A07579g | -
usage_prot_Q6CHN2 | prot_pool → prot_Q6CHN2 | cytoplasm | - | YALI0A06974g | -
usage_prot_Q6CHP1 | prot_pool → prot_Q6CHP1 | cytoplasm | - | YALI0A06787g | -
usage_prot_Q6CHP7 | prot_pool → prot_Q6CHP7 | cytoplasm | - | YALI0A06655g | -
usage_prot_Q6CHQ0 | prot_pool → prot_Q6CHQ0 | cytoplasm | - | YALI0A06589g | -
usage_prot_Q6CHS7 | prot_pool → prot_Q6CHS7 | cytoplasm | - | YALI0A05379g | -
usage_prot_Q6CHU1 | prot_pool → prot_Q6CHU1 | cytoplasm | - | YALI0A04983g | -
usage_prot_Q6CHV1 | prot_pool → prot_Q6CHV1 | cytoplasm | - | YALI0A04675g | -
usage_prot_Q6CHZ3 | prot_pool → prot_Q6CHZ3 | cytoplasm | - | YALI0A03135g | -
4-aminobutyrate transport | 0.912641 prot_Q6CHZ3 [cytoplasm] + gamma-aminobutyrate [extracellular] + H+ [extracellular] → gamma-aminobutyrate [cytoplasm] + H+ [cytoplasm] | several | - | YALI0A03135g | -
5-aminolevulinate transport | 1.71488 prot_Q6CHZ3 [cytoplasm] + 5-aminolevulinate [extracellular] + H+ [extracellular] → 5-aminolevulinate [cytoplasm] + H+ [cytoplasm] | several | - | YALI0A03135g | -
usage_prot_Q6CI02 | prot_pool → prot_Q6CI02 | cytoplasm | - | YALI0A02915g | -
usage_prot_Q6CI15 | prot_pool → prot_Q6CI15 | cytoplasm | - | YALI0A02541g | -
usage_prot_Q6CI19 | prot_pool → prot_Q6CI19 | cytoplasm | - | YALI0A02453g | -
usage_prot_Q6CI26 | prot_pool → prot_Q6CI26 | cytoplasm | - | YALI0A02310g | -
usage_prot_Q6CI67 | prot_pool → prot_Q6CI67 | cytoplasm | - | YALI0A01133g | -
usage_prot_Q6CI68 | prot_pool → prot_Q6CI68 | cytoplasm | - | YALI0A01111g | -
usage_prot_Q6CIA2 | prot_pool → prot_Q6CIA2 | cytoplasm | - | YALI0A00264g | -
usage_prot_Q6L8K7 | prot_pool → prot_Q6L8K7 | cytoplasm | - | YALI0E11099g | -
usage_prot_Q99145 | prot_pool → prot_Q99145 | cytoplasm | - | YALI0C05170g | -
usage_prot_Q99148 | prot_pool → prot_Q99148 | cytoplasm | - | YALI0F21010g | -
usage_prot_Q9UVF4 | prot_pool → prot_Q9UVF4 | cytoplasm | - | YALI0B02948g | -
usage_prot_Q9Y753 | prot_pool → prot_Q9Y753 | cytoplasm | - | YALI0A10076g | -
usage_prot_W0TYM5 | prot_pool → prot_W0TYM5 | cytoplasm | - | YALI0E11355g | -
usage_prot_W0TYP2 | prot_pool → prot_W0TYP2 | cytoplasm | - | YALI0B11154g | -
usage_prot_standard | prot_pool → prot_standard | cytoplasm | - | std | -
bicarbonate formation | 0.787012 prot_standard [cytoplasm] + carbon dioxide [mitochondrion] + H2O [mitochondrion] → bicarbonate [mitochondrion] + H+ [mitochondrion] | several | - | - | -
bicarbonate formation (reversible) | 0.787012 prot_standard [cytoplasm] + bicarbonate [mitochondrion] + H+ [mitochondrion] → carbon dioxide [mitochondrion] + H2O [mitochondrion] | several | - | - | -
bicarbonate formation | 0.00787012 prot_standard [cytoplasm] + carbon dioxide [nucleus] + H2O [nucleus] → bicarbonate [nucleus] + H+ [nucleus] | several | - | - | -
bicarbonate formation (reversible) | 0.787012 prot_standard [cytoplasm] + bicarbonate [nucleus] + H+ [nucleus] → carbon dioxide [nucleus] + H2O [nucleus] | several | - | - | -
bicarbonate transport (reversible) | bicarbonate [nucleus] → bicarbonate [cytoplasm] | several | - | - | -
bicarbonate formation (reversible) | 0.787012 prot_standard + bicarbonate + H+ → carbon dioxide + H2O | cytoplasm | - | - | -
bicarbonate transport | bicarbonate [cytoplasm] → bicarbonate [nucleus] | several | - | - | -
bicarbonate formation | 0.787012 prot_standard + carbon dioxide + H2O → bicarbonate + H+ | cytoplasm | - | - | -
bicarbonate formation | 0.787012 prot_standard [cytoplasm] + carbon dioxide [extracellular] + H2O [extracellular] → bicarbonate [extracellular] + H+ [extracellular] | several | - | - | -
bicarbonate formation (reversible) | 0.787012 prot_standard [cytoplasm] + bicarbonate [extracellular] + H+ [extracellular] → carbon dioxide [extracellular] + H2O [extracellular] | several | - | - | -
L-glutamate 5-semialdehyde dehydratase | 0.787012 prot_standard + L-glutamic 5-semialdehyde → 1-pyrroline-5-carboxylate + H+ + H2O | cytoplasm | - | - | -
L-glutamate 5-semialdehyde dehydratase (reversible) | 0.787012 prot_standard + 1-pyrroline-5-carboxylate + H+ + H2O → L-glutamic 5-semialdehyde | cytoplasm | - | - | -
lysoPC acyltransferase, mitochondrial membrane | 1-acylglycerophosphocholine [mitochondrial membrane] + acyl-CoA [mitochondrial membrane] + 0.787012 prot_standard [cytoplasm] → phosphatidylcholine [mitochondrial membrane] + coenzyme A [mitochondrial membrane] | several | - | - | -
PA kinase, vacuolar membrane | phosphatidate [vacuolar membrane] + 0.787012 prot_standard [cytoplasm] + ATP [vacuolar membrane] → 1,2-diacylglycerol 3-diphosphate [vacuolar membrane] + ADP [vacuolar membrane] | several | - | - | -
PA kinase, vacuolar membrane (reversible) | 1,2-diacylglycerol 3-diphosphate [vacuolar membrane] + 0.787012 prot_standard [cytoplasm] + ADP [vacuolar membrane] → phosphatidate [vacuolar membrane] + ATP [vacuolar membrane] | several | - | - | -
(R)-mevalonate transport | (R)-mevalonate [extracellular] → (R)-mevalonate [cytoplasm] | several | - | - | 15215118
(R)-mevalonate transport (reversible) | (R)-mevalonate [cytoplasm] → (R)-mevalonate [extracellular] | several | - | - | 15215118
3-hexaprenyl-4,5-dihydroxybenzoate transport | 3-hexaprenyl-4,5-dihydroxybenzoic acid [cytoplasm] → 3-hexaprenyl-4,5-dihydroxybenzoic acid [mitochondrion] | several | - | - | 11583838
3-hexaprenyl-4,5-dihydroxybenzoate transport (reversible) | 3-hexaprenyl-4,5-dihydroxybenzoic acid [mitochondrion] → 3-hexaprenyl-4,5-dihydroxybenzoic acid [cytoplasm] | several | - | - | 11583838
5-formyltetrahydrofolic acid transport | 5-formyltetrahydrofolic acid [extracellular] → 5-formyltetrahydrofolic acid [cytoplasm] | several | - | - | 8573145
5-formyltetrahydrofolic acid transport (reversible) | 5-formyltetrahydrofolic acid [cytoplasm] → 5-formyltetrahydrofolic acid [extracellular] | several | - | - | 8573145
ethanolamine transport | ethanolamine [extracellular] → ethanolamine [cytoplasm] | several | - | - | 15201274
ethanolamine transport (reversible) | ethanolamine [cytoplasm] → ethanolamine [extracellular] | several | - | - | 15201274
folic acid transport | folate [extracellular] → folate [cytoplasm] | several | - | - | 15215118
folic acid transport (reversible) | folate [cytoplasm] → folate [extracellular] | several | - | - | 15215118
isopentenyl diphosphate transport | isopentenyl diphosphate [cytoplasm] → isopentenyl diphosphate [mitochondrion] | several | - | - | 11583838
isopentenyl diphosphate transport (reversible) | isopentenyl diphosphate [mitochondrion] → isopentenyl diphosphate [cytoplasm] | several | - | - | 11583838
octadecanoate (n-C18:0) transport | stearate [cytoplasm] → stearate [peroxisome] | several | - | - | 8993619
octadecanoate (n-C18:0) transport (reversible) | stearate [peroxisome] → stearate [cytoplasm] | several | - | - | 8993619
octadecanoate (n-C18:0) transport (reversible) | stearate [cytoplasm] → stearate [extracellular] | several | - | - | -
octadecanoate (n-C18:0) transport | stearate [extracellular] → stearate [cytoplasm] | several | - | - | -
stearate transport, cytoplasm-ER membrane | stearate [cytoplasm] → stearate [endoplasmic reticulum membrane] | several | - | - | -
stearate transport, cytoplasm-ER membrane (reversible) | stearate [endoplasmic reticulum membrane] → stearate [cytoplasm] | several | - | - | -
octadecanoate (n-C18:0) transport, cytoplasm-lipid particle | stearate [cytoplasm] → stearate [lipid particle] | several | - | - | -
octadecanoate (n-C18:0) transport, cytoplasm-lipid particle (reversible) | stearate [lipid particle] → stearate [cytoplasm] | several | - | - | -
stearate transport, cell envelope-cytoplasm (reversible) | stearate [cytoplasm] → stearate [cell envelope] | several | - | - | -
stearate transport, cell envelope-cytoplasm | stearate [cell envelope] → stearate [cytoplasm] | several | - | - | -
stearate transport, mitochondrial membrane-cytoplasm (reversible) | stearate [cytoplasm] → stearate [mitochondrial membrane] | several | - | - | -
stearate transport, mitochondrial membrane-cytoplasm | stearate [mitochondrial membrane] → stearate [cytoplasm] | several | - | - | -
pentaprenyl diphosphate transport | pentaprenyl diphosphate [cytoplasm] → pentaprenyl diphosphate [mitochondrion] | several | - | - | 11583838
pentaprenyl diphosphate transport (reversible) | pentaprenyl diphosphate [mitochondrion] → pentaprenyl diphosphate [cytoplasm] | several | - | - | 11583838
taurine transport | taurine [cytoplasm] → taurine [extracellular] | several | - | - | 8293962
taurine transport (reversible) | taurine [extracellular] → taurine [cytoplasm] | several | - | - | 8293962
(1-3)-beta-D-glucan transport | (1-3)-beta-D-glucan [cell envelope] → (1-3)-beta-D-glucan [cytoplasm] | several | - | - | -
(1-3)-beta-D-glucan transport (reversible) | (1-3)-beta-D-glucan [cytoplasm] → (1-3)-beta-D-glucan [cell envelope] | several | - | - | -
1D-myo-inositol 1-phosphate transport | 1D-myo-inositol 1-phosphate [endoplasmic reticulum] → 1D-myo-inositol 1-phosphate [cytoplasm] | several | - | - | -
1D-myo-inositol 1-phosphate transport (reversible) | 1D-myo-inositol 1-phosphate [cytoplasm] → 1D-myo-inositol 1-phosphate [endoplasmic reticulum] | several | - | - | -
2-dehydro-3-deoxy-D-arabino-heptonate7-phohsphate transport | 7-phospho-2-dehydro-3-deoxy-D-arabino-heptonic acid [cytoplasm] → 7-phospho-2-dehydro-3-deoxy-D-arabino-heptonic acid [mitochondrion] | several | - | - | -
2-dehydro-3-deoxy-D-arabino-heptonate7-phohsphate transport (reversible) | 7-phospho-2-dehydro-3-deoxy-D-arabino-heptonic acid [mitochondrion] → 7-phospho-2-dehydro-3-deoxy-D-arabino-heptonic acid [cytoplasm] | several | - | - | -
2-dehydropantoate transport | 2-dehydropantoate [cytoplasm] → 2-dehydropantoate [mitochondrion] | several | - | - | -
2-dehydropantoate transport (reversible) | 2-dehydropantoate [mitochondrion] → 2-dehydropantoate [cytoplasm] | several | - | - | -
2-isopropylmalate transport | 2-isopropylmalate [cytoplasm] → 2-isopropylmalate [extracellular] | several | - | - | -
2-isopropylmalate transport (reversible) | 2-isopropylmalate [extracellular] → 2-isopropylmalate [cytoplasm] | several | - | - | -
2-isopropylmalate transport | 2-isopropylmalate [cytoplasm] → 2-isopropylmalate [mitochondrion] | several | - | - | -
2-isopropylmalate transport (reversible) | 2-isopropylmalate [mitochondrion] → 2-isopropylmalate [cytoplasm] | several | - | - | -
2-methyl-1-butanol transport | 2-methylbutanol [cytoplasm] → 2-methylbutanol [extracellular] | several | - | - | -
2-methyl-1-butanol transport (reversible) | 2-methylbutanol [extracellular] → 2-methylbutanol [cytoplasm] | several | - | - | -
2-methyl-1-butanol transport | 2-methylbutanol [cytoplasm] → 2-methylbutanol [mitochondrion] | several | - | - | -
2-methyl-1-butanol transport (reversible) | 2-methylbutanol [mitochondrion] → 2-methylbutanol [cytoplasm] | several | - | - | -
2-methylbutanal transport | 2-methylbutanal [cytoplasm] → 2-methylbutanal [extracellular] | several | - | - | -
2-methylbutanal transport (reversible) | 2-methylbutanal [extracellular] → 2-methylbutanal [cytoplasm] | several | - | - | -
2-methylbutanal transport | 2-methylbutanal [cytoplasm] → 2-methylbutanal [mitochondrion] | several | - | - | -
2-methylbutanal transport (reversible) | 2-methylbutanal [mitochondrion] → 2-methylbutanal [cytoplasm] | several | - | - | -
2-methylpropanal transport | isobutyraldehyde [cytoplasm] → isobutyraldehyde [extracellular] | several | - | - | -
2-methylpropanal transport (reversible) | isobutyraldehyde [extracellular] → isobutyraldehyde [cytoplasm] | several | - | - | -
2-methylpropanal transport | isobutyraldehyde [cytoplasm] → isobutyraldehyde [mitochondrion] | several | - | - | -
2-methylpropanal transport (reversible) | isobutyraldehyde [mitochondrion] → isobutyraldehyde [cytoplasm] | several | - | - | -
2-oxobutanoate transporter | 2-oxobutanoate [cytoplasm] → 2-oxobutanoate [mitochondrion] | several | - | - | -
2-oxobutanoate transporter (reversible) | 2-oxobutanoate [mitochondrion] → 2-oxobutanoate [cytoplasm] | several | - | - | -
2-phenylethanol transport | 2-phenylethanol [extracellular] → 2-phenylethanol [cytoplasm] | several | - | - | -
2-phenylethanol transport (reversible) | 2-phenylethanol [cytoplasm] → 2-phenylethanol [extracellular] | several | - | - | -
2-phenylethanol transport (reversible) | 2-phenylethanol [cytoplasm] → 2-phenylethanol [mitochondrion] | several | - | - | -
2-phenylethanol transport | 2-phenylethanol [mitochondrion] → 2-phenylethanol [cytoplasm] | several | - | - | -
3-carboxy-4-methyl-2-oxopentanoate transport | (2S)-2-isopropyl-3-oxosuccinate [cytoplasm] → (2S)-2-isopropyl-3-oxosuccinate [mitochondrion] | several | - | - | -
3-carboxy-4-methyl-2-oxopentanoate transport (reversible) | (2S)-2-isopropyl-3-oxosuccinate [mitochondrion] → (2S)-2-isopropyl-3-oxosuccinate [cytoplasm] | several | - | - | -
3-methyl-2-oxopentanoate transport | (S)-3-methyl-2-oxopentanoate [cytoplasm] → (S)-3-methyl-2-oxopentanoate [mitochondrion] | several | - | - | -
3-methyl-2-oxopentanoate transport (reversible) | (S)-3-methyl-2-oxopentanoate [mitochondrion] → (S)-3-methyl-2-oxopentanoate [cytoplasm] | several | - | - | -
3-methylbutanal transport | 3-methylbutanal [cytoplasm] → 3-methylbutanal [extracellular] | several | - | - | -
3-methylbutanal transport (reversible) | 3-methylbutanal [extracellular] → 3-methylbutanal [cytoplasm] | several | - | - | -
3-methylbutanal transport | 3-methylbutanal [cytoplasm] → 3-methylbutanal [mitochondrion] | several | - | - | -
3-methylbutanal transport (reversible) | 3-methylbutanal [mitochondrion] → 3-methylbutanal [cytoplasm] | several | - | - | -
3-octaprenyl-4-hydroxybenzoate transport | 3-hexaprenyl-4-hydroxybenzoic acid [cytoplasm] → 3-hexaprenyl-4-hydroxybenzoic acid [mitochondrion] | several | - | - | -
3-octaprenyl-4-hydroxybenzoate transport (reversible) | 3-hexaprenyl-4-hydroxybenzoic acid [mitochondrion] → 3-hexaprenyl-4-hydroxybenzoic acid [cytoplasm] | several | - | - | -
4-hydroxy-2-oxoglutarate transport | 4-hydroxy-2-oxoglutarate [cytoplasm] → 4-hydroxy-2-oxoglutarate [mitochondrion] | several | - | - | -
4-hydroxy-2-oxoglutarate transport (reversible) | 4-hydroxy-2-oxoglutarate [mitochondrion] → 4-hydroxy-2-oxoglutarate [cytoplasm] | several | - | - | -
4-hydroxy-2-oxoglutarate transport | 4-hydroxy-2-oxoglutarate [cytoplasm] → 4-hydroxy-2-oxoglutarate [peroxisome] | several | - | - | -
4-hydroxy-2-oxoglutarate transport (reversible) | 4-hydroxy-2-oxoglutarate [peroxisome] → 4-hydroxy-2-oxoglutarate [cytoplasm] | several | - | - | -
4-hydroxybenzoate transport | 4-hydroxybenzoate [cytoplasm] → 4-hydroxybenzoate [mitochondrion] | several | - | - | -
4-hydroxybenzoate transport (reversible) | 4-hydroxybenzoate [mitochondrion] → 4-hydroxybenzoate [cytoplasm] | several | - | - | -
7,8-diaminononanoate transport | 7,8-diaminononanoate [extracellular] → 7,8-diaminononanoate [cytoplasm] | several | - | - | -
7,8-diaminononanoate transport (reversible) | 7,8-diaminononanoate [cytoplasm] → 7,8-diaminononanoate [extracellular] | several | - | - | -
acetaldehyde transport | acetaldehyde [mitochondrion] → acetaldehyde [cytoplasm] | several | - | - | -
acetaldehyde transport (reversible) | acetaldehyde [cytoplasm] → acetaldehyde [mitochondrion] | several | - | - | -
acetaldehyde transport (reversible) | acetaldehyde [cytoplasm] → acetaldehyde [extracellular] | several | - | - | -
acetaldehyde transport | acetaldehyde [extracellular] → acetaldehyde [cytoplasm] | several | - | - | -
acetyl-CoA transport | acetyl-CoA [cytoplasm] → acetyl-CoA [nucleus] | several | - | - | -
acetyl-CoA transport (reversible) | acetyl-CoA [nucleus] → acetyl-CoA [cytoplasm] | several | - | - | -
ceramide transport | ceramide-1 (C24) [Golgi] → ceramide-1 (C24) [endoplasmic reticulum] | several | - | - | -
ceramide transport (reversible) | ceramide-1 (C24) [endoplasmic reticulum] → ceramide-1 (C24) [Golgi] | several | - | - | -
ceramide transport | ceramide-2 (C24) [Golgi] → ceramide-2 (C24) [endoplasmic reticulum] | several | - | - | -
ceramide transport (reversible) | ceramide-2 (C24) [endoplasmic reticulum] → ceramide-2 (C24) [Golgi] | several | - | - | -
ceramide transport | ceramide-1 (C26) [Golgi] → ceramide-1 (C26) [endoplasmic reticulum] | several | - | - | -
ceramide transport (reversible) | ceramide-1 (C26) [endoplasmic reticulum] → ceramide-1 (C26) [Golgi] | several | - | - | -
ceramide transport | ceramide-2 (C26) [Golgi] → ceramide-2 (C26) [endoplasmic reticulum] | several | - | - | -
ceramide transport (reversible) | ceramide-2 (C26) [endoplasmic reticulum] → ceramide-2 (C26) [Golgi] | several | - | - | -
D-arabinose transport | D-arabinose [extracellular] → D-arabinose [cytoplasm] | several | - | - | -
D-arabinose transport (reversible) | D-arabinose [cytoplasm] → D-arabinose [extracellular] | several | - | - | -
D-erythrose 4-phosphate transport | D-erythrose 4-phosphate [cytoplasm] → D-erythrose 4-phosphate [mitochondrion] | several | - | - | -
D-erythrose 4-phosphate transport (reversible) | D-erythrose 4-phosphate [mitochondrion] → D-erythrose 4-phosphate [cytoplasm] | several | - | - | -
D-sorbitol transport | D-glucitol [extracellular] → D-glucitol [cytoplasm] | several | - | - | -
D-sorbitol transport (reversible) | D-glucitol [cytoplasm] → D-glucitol [extracellular] | several | - | - | -
D-xylose transport | D-xylose [extracellular] → D-xylose [cytoplasm] | several | - | - | -
D-xylose transport (reversible) | D-xylose [cytoplasm] → D-xylose [extracellular] | several | - | - | -
deamino-NAD+ diffusion | deamido-NAD(+) [cytoplasm] → deamido-NAD(+) [nucleus] | several | - | - | -
deamino-NAD+ diffusion (reversible) | deamido-NAD(+) [nucleus] → deamido-NAD(+) [cytoplasm] | several | - | - | -
dGDP transport | dGDP [cytoplasm] → dGDP [nucleus] | several | - | - | -
dGDP transport (reversible) | dGDP [nucleus] → dGDP [cytoplasm] | several | - | - | -
dihydrofolate transport | dihydrofolic acid [cytoplasm] → dihydrofolic acid [mitochondrion] | several | - | - | -
dihydrofolate transport (reversible) | dihydrofolic acid [mitochondrion] → dihydrofolic acid [cytoplasm] | several | - | - | -
dihydropteroate transport | 7,8-dihydropteroate [cytoplasm] → 7,8-dihydropteroate [mitochondrion] | several | - | - | -
dihydropteroate transport (reversible) | 7,8-dihydropteroate [mitochondrion] → 7,8-dihydropteroate [cytoplasm] | several | - | - | -
dihydroxyacetone phosphate transport | dihydroxyacetone phosphate [mitochondrion] → dihydroxyacetone phosphate [cytoplasm] | several | - | - | 22672422
dihydroxyacetone phosphate transport (reversible) | dihydroxyacetone phosphate [cytoplasm] → dihydroxyacetone phosphate [mitochondrion] | several | - | - | 22672422
dihydroxyacetone phosphate transport, cytoplasm-ER membrane | dihydroxyacetone phosphate [cytoplasm] → dihydroxyacetone phosphate [endoplasmic reticulum membrane] | several | - | - | -
dihydroxyacetone phosphate transport, cytoplasm-ER membrane (reversible) | dihydroxyacetone phosphate [endoplasmic reticulum membrane] → dihydroxyacetone phosphate [cytoplasm] | several | - | - | -
dihydroxyacetone phosphate transport, cytoplasm-lipid particle | dihydroxyacetone phosphate [cytoplasm] → dihydroxyacetone phosphate [lipid particle] | several | - | - | -
dihydroxyacetone phosphate transport, cytoplasm-lipid particle (reversible) | dihydroxyacetone phosphate [lipid particle] → dihydroxyacetone phosphate [cytoplasm] | several | - | - | -
dolichol phosphate transport | dolichyl phosphate [cytoplasm] → dolichyl phosphate [endoplasmic reticulum] | several | - | - | -
dolichol phosphate transport (reversible) | dolichyl phosphate [endoplasmic reticulum] → dolichyl phosphate [cytoplasm] | several | - | - | -
dUDP diffusion | dUDP [cytoplasm] → dUDP [nucleus] | several | - | - | -
dUDP diffusion (reversible) | dUDP [nucleus] → dUDP [cytoplasm] | several | - | - | -
dUMP transport | dUMP [cytoplasm] → dUMP [nucleus] | several | - | - | -
dUMP transport (reversible) | dUMP [nucleus] → dUMP [cytoplasm] | several | - | - | -
ergosta-5,6,22,24,(28)-tetraen-3beta-ol transport | ergosta-5,7,22,24(28)-tetraen-3beta-ol [cytoplasm] → ergosta-5,7,22,24(28)-tetraen-3beta-ol [endoplasmic reticulum] | several | - | - | -
ergosta-5,6,22,24,(28)-tetraen-3beta-ol transport (reversible) | ergosta-5,7,22,24(28)-tetraen-3beta-ol [endoplasmic reticulum] → ergosta-5,7,22,24(28)-tetraen-3beta-ol [cytoplasm] | several | - | - | -
ergosta-5,7,22,24(28)-tetraen-3beta-ol transport (reversible) | ergosta-5,7,22,24(28)-tetraen-3beta-ol [cytoplasm] → ergosta-5,7,22,24(28)-tetraen-3beta-ol [extracellular] | several | - | - | -
ergosta-5,7,22,24(28)-tetraen-3beta-ol transport | ergosta-5,7,22,24(28)-tetraen-3beta-ol [extracellular] → ergosta-5,7,22,24(28)-tetraen-3beta-ol [cytoplasm] | several | - | - | -
farnesyl diphosphate transport | farnesyl diphosphate [cytoplasm] → farnesyl diphosphate [mitochondrion] | several | - | - | -
farnesyl diphosphate transport (reversible) | farnesyl diphosphate [mitochondrion] → farnesyl diphosphate [cytoplasm] | several | - | - | -
fatty acid transport | decanoate [cytoplasm] → decanoate [peroxisome] | several | - | - | -
fatty acid transport (reversible) | decanoate [peroxisome] → decanoate [cytoplasm] | several | - | - | -
decanoate (n-C10:0) transport (reversible) | decanoate [cytoplasm] → decanoate [extracellular] | several | - | - | -
decanoate (n-C10:0) transport | decanoate [extracellular] → decanoate [cytoplasm] | several | - | - | -
fatty acid transport | laurate [cytoplasm] → laurate [peroxisome] | several | - | - | -
fatty acid transport (reversible) | laurate [peroxisome] → laurate [cytoplasm] | several | - | - | -
laurate (n-C12:0) transport (reversible) | laurate [cytoplasm] → laurate [extracellular] | several | - | - | -
laurate (n-C12:0) transport | laurate [extracellular] → laurate [cytoplasm] | several | - | - | -
laurate transport, cytoplasm-ER membrane | laurate [cytoplasm] → laurate [endoplasmic reticulum membrane] | several | - | - | -
laurate transport, cytoplasm-ER membrane (reversible) | laurate [endoplasmic reticulum membrane] → laurate [cytoplasm] | several | - | - | -
laurate transport, ER membrane-lipid particle | laurate [endoplasmic reticulum membrane] → laurate [lipid particle] | several | - | - | -
laurate transport, ER membrane-lipid particle (reversible) | laurate [lipid particle] → laurate [endoplasmic reticulum membrane] | several | - | - | -
fatty acid transport | myristate [cytoplasm] → myristate [peroxisome] | several | - | - | -
fatty acid transport (reversible) | myristate [peroxisome] → myristate [cytoplasm] | several | - | - | -
myristate (n-C14:0) transport (reversible) | myristate [cytoplasm] → myristate [extracellular] | several | - | - | -
myristate (n-C14:0) transport | myristate [extracellular] → myristate [cytoplasm] | several | - | - | -
myristate transport, cytoplasm-ER membrane | myristate [cytoplasm] → myristate [endoplasmic reticulum membrane] | several | - | - | -
myristate transport, cytoplasm-ER membrane (reversible) | myristate [endoplasmic reticulum membrane] → myristate [cytoplasm] | several | - | - | -
myristate transport, ER membrane-lipid particle | myristate [endoplasmic reticulum membrane] → myristate [lipid particle] | several | - | - | -
myristate transport, ER membrane-lipid particle (reversible) | myristate [lipid particle] → myristate [endoplasmic reticulum membrane] | several | - | - | -
fatty acid transport | palmitate [cytoplasm] → palmitate [peroxisome] | several | - | - | -